One subsystem of EMBL GEMs Mycobacterium smegmatis str MC2 155, a genome-scale metabolic model of Mycobacterium smegmatis str MC2 155: 6 reactions and 7 genes.
The model file names no subsystems; reactions are grouped by the subsystem or pathway that their identifiers have in BiGG, VMH, KEGG or MetaCyc, so a group may be only a fragment of its pathway.

reaction | equation | compartment | EC | gene rule | PMID
Benzoylsuccinyl-CoA thiolase | CoA + 4 H+ + O-Succinylbenzoyl-CoA <-> Succinyl-CoA + Benzoyl-CoA | cytosol | - | YP_888134.1 and YP_890216.1 | -
Succinyl:benzoate CoA transferase | 4 H+ + Succinyl-CoA + Benzoate <-> Succinate + Benzoyl-CoA | cytosol | - | YP_890528.1 | -
Succinyl:4-hydroxybenzoate CoA transferase | 4-Hydroxybenzoate + Succinyl-CoA <-> Succinate + 4 hydroxybenoyl CoA | cytosol | - | YP_890528.1 | -
Benzyl alcohol dehydrogenase | NAD+ + Benzyl alcohol <-> H+ + NADH + Benzaldehyde | cytosol | 1.1.1.90 | YP_888325.1 or YP_890329.1 | -
Benzaldehyde dehydrogenase | H2O + NAD+ + Benzaldehyde -> 2 H+ + NADH + Benzoate | cytosol | 1.2.1.29 | YP_888324.1 or YP_888445.1 | -
VNDH 2 | H2O + NAD+ + 4-Hydroxybenzaldehyde -> 4-Hydroxybenzoate + 2 H+ + NADH | cytosol | 1.2.1.64 | YP_888324.1 | -

Subsystem: Aromatic Compound degradation